B_fragilis (behzadk/ParaGEM): Histidine metabolism
Organism: an organism or community that the file does not name
15 reactions and 13 genes.
The model file names no subsystems; reactions are grouped by the subsystem or pathway that their identifiers have in BiGG, VMH, KEGG or MetaCyc, so a group may be only a fragment of its pathway.

1. Allantoate amidinohydrolase  reversible, EC 3.5.3.4
   Allantoate + H2O ⇌ (-)-Ureidoglycolate + Urea  (cytosol)

2. N-Formyl-L-glutamate amidohydrolase, EC 3.5.1.68
   H2O + N-Formyl-L-glutamate → Formate + L-Glutamate + 2 H+  (cytosol)

3. Histidinol-phosphate transaminase, EC 2.6.1.9
   L-Glutamate + 3-(Imidazol-4-yl)-2-oxopropyl phosphate → 2-Oxoglutarate + L-Histidinol phosphate  (cytosol)
   Genes: CAH08723_1 Closed in the default model.

4. Histidinol-phosphatase, EC 3.1.3.15
   H2O + L-Histidinol phosphate → L-Histidinol + Phosphate  (cytosol)
   Genes: CAH06622_1 or CAH08722_1 or CAH09860_1

5. Histidinol dehydrogenase, EC 1.1.1.23
   H2O + L-Histidinol + 2 NAD+ → 3 H+ + L-Histidine + 2 NADH  (cytosol)
   Genes: CAH08724_1

6. Histidase r, EC 4.3.1.3
   L-Histidine → Ammonium + Urocanate  (cytosol)
   Genes: CAH09642_1

7. Urocanase, EC 4.2.1.49
   H2O + Urocanate → 4-Imidazolone-5-propanoate  (cytosol)
   Genes: CAH09646_1

8. Imidazolonepropionase, EC 3.5.2.7
   H2O + 4-Imidazolone-5-propanoate → H+ + N-Formimidoyl-L-glutamate  (cytosol)
   Genes: CAH09644_1

9. Phosphoribosylpyrophosphate synthetase, EC 2.7.6.1
   ATP + Alpha-D-Ribose 5-phosphate ⇌ AMP + H+ + 5-Phospho-alpha-D-ribose 1-diphosphate  (cytosol)
   Genes: CAH07974_1

10. ATP phosphoribosyltransferase, EC 2.4.2.17
   ATP + 5-Phospho-alpha-D-ribose 1-diphosphate → Diphosphate + 1-(5-Phosphoribosyl)-ATP  (cytosol)
   Genes: CAH08725_1

11. Phosphoribosyl-ATP pyrophosphatase, EC 3.6.1.31
   H2O + 1-(5-Phosphoribosyl)-ATP → H+ + Diphosphate + 1-(5-Phosphoribosyl)-AMP  (cytosol)
   Genes: CAH08582_1

12. Phosphoribosyl-AMP cyclohydrolase, EC 3.5.4.19
   H2O + 1-(5-Phosphoribosyl)-AMP → 1-(5-Phosphoribosyl)-5-[(5-phosphoribosylamino)methylideneamino]imidazole-4-carboxamide  (cytosol)
   Genes: CAH08582_1

13. 1-(5-phosphoribosyl)-5-[(5-phosphoribosylamino)methylideneamino)imidazole-4-carboxamide isomerase, EC 5.3.1.16
   1-(5-Phosphoribosyl)-5-[(5-phosphoribosylamino)methylideneamino]imidazole-4-carboxamide ⇌ 5-[(5-phospho-1-deoxyribulos-1-ylamino)methylideneamino]-1-(5-phosphoribosyl)imidazole-4-carboxamide  (cytosol)
   Genes: CAH08584_1

14. Imidazole-glycerol-3-phosphate synthase, EC 4.1.3.-
   L-Glutamine + 5-[(5-phospho-1-deoxyribulos-1-ylamino)methylideneamino]-1-(5-phosphoribosyl)imidazole-4-carboxamide → 5-Amino-1-(5-Phospho-D-ribosyl)imidazole-4-carboxamide + D-erythro-1-(Imidazol-4-yl)glycerol 3-phosphate + L-Glutamate + H+  (cytosol)
   Genes: CAH08583_1

15. Imidazoleglycerol-phosphate dehydratase, EC 4.2.1.19
   D-erythro-1-(Imidazol-4-yl)glycerol 3-phosphate → H2O + 3-(Imidazol-4-yl)-2-oxopropyl phosphate  (cytosol)
   Genes: CAH08722_1

Genes: CAH08725_1, CAH09642_1, CAH08724_1, CAH06622_1, CAH08722_1, CAH09860_1, CAH08723_1, CAH08583_1, CAH09644_1, CAH08582_1, CAH08584_1, CAH07974_1, CAH09646_1